Styrene degradation in an organism or community that the file does not name
Subsystem of cmtKEGGModel (sysbiomics/Cordyceps_militaris-GEM), a genome-scale metabolic model of an organism or community that the file does not name. It holds 3 reactions and 23 genes.

1. 3-hydroxyphenylacetate,NADPH:oxygen oxidoreductase (6-hydroxylating), EC 1.14.13.63
   NADPH + Oxygen + H+ + 3-Hydroxyphenylacetate <-> H2O + NADP+ + Homogentisate  (system)
   Genes: (CCM_02612) or (CCM_07933)

2. AMID5, EC 3.5.1.4
   Ammonia + Acrylic acid <-> H2O + Acrylamide  (system)
   Genes: (CCM_00075) or (CCM_00480) or (CCM_00798) or (CCM_01319) or (CCM_01432) or (CCM_01700) or (CCM_01860) or (CCM_01973) or (CCM_02581) or (CCM_02618) or (CCM_03629) or (CCM_06767) or (CCM_07350) or (CCM_08165) or (CCM_08353) or (CCM_08588) or (CCM_08921) or (CCM_09359) or (CCM_09375) or (CCM_09530)

3. phenylacetonitrile aminohydrolase, EC 3.5.5.1
   2 H2O + Phenylacetonitrile <-> Ammonia + Phenylacetic acid  (system)
   Genes: CCM_02131